# O-Antigen repeat unit biosynthesis - Serratia sp. FGI94
KEGG pathway smaf00542
Organism: Serratia sp. FGI94 (Prokaryotes > Bacteria > Enterobacteria > Serratia)
Genes are placed on KEGG's reference pathway by orthology. The organism may not use every step.
Class: Metabolism > Glycan biosynthesis and metabolism

[Genes]
- D781_0131: undecaprenyl-phosphate alpha-N-acetylglucosaminyl 1-phosphatetransferase [K02851; EC 2.7.8.33, 2.7.8.35]
- D781_2682: undecaprenyl-phosphate alpha-N-acetylglucosaminyl 1-phosphatetransferase [K02851; EC 2.7.8.33, 2.7.8.35]
